One subsystem of 2702.473 (emmamglass/bacterialvaginosis_interactions), a genome-scale metabolic model of Gardnerella vaginalis: 10 reactions and 7 genes.
The model file names no subsystems; reactions are grouped by the subsystem or pathway that their identifiers have in BiGG, VMH, KEGG or MetaCyc, so a group may be only a fragment of its pathway.
Gene identifiers with a prefix, such as gva:HMPREF0424_1043, appear to be sequence matches in KEGG and can belong to other species.

- 2 Pyruvate + H+ -> CO2 + ALCTT in the cytosol. Acetolactate Synthase (EC 2.2.1.6), encoded by gva:HMPREF0424_1043.
- apo-ACP + CoA <-> Adenosine 3-5-bisphosphate + ACP in the cytosol. CoA:apo-[acyl-carrier-protein] pantetheinephosphotransferase (EC 2.7.8.-, 2.7.8.7), encoded by gva:HMPREF0424_1194.
- Pantetheine + ATP <-> Phosphopantetheine + ADP + H+ in the cytosol. ATP:pantothenate 4'-phosphotransferase (EC 2.7.1.33, 2.7.1.34), encoded by gva:HMPREF0424_1063.
- ATP + Phosphopantetheine -> PPi + Dephospho-CoA in the cytosol. Pantetheine-Phosphate Adenylyltransferase (EC 2.7.7.3), encoded by gva:HMPREF0424_0332.
- Dephospho-CoA + ATP -> ADP + CoA + H+ in the cytosol. Dephospho-Coa Kinase (EC 2.7.1.24), encoded by gvh:HMPREF9231_0594 or gva:HMPREF0424_0605.
- N-Pantothenoylcysteine + ATP <-> (R)-4'-Phosphopantothenoyl-L-cysteine + ADP + H+ in the cytosol. ATP:pantothenate 4'-phosphotransferase (EC 2.7.1.33), encoded by gva:HMPREF0424_1063.
- H2O + Pantetheine <-> Cysteamine + PAN in the cytosol. (R)-pantetheine amidohydrolase (EC 3.5.1.92), no gene assigned.
- PAN + ATP <-> 4-phosphopantothenate + ADP + H+ in the cytosol. ATP:pantothenate 4'-phosphotransferase (EC 2.7.1.33), encoded by gva:HMPREF0424_1063.
- H2O + PAN <-> beta-Alanine + Pantoate in the cytosol. Pantothenate amidohydrolase (EC 3.5.1.22), no gene assigned.
- Pantoate + NADP <-> 2-Dehydropantoate + NADPH + H+ in the cytosol. (R)-Pantoate:NADP+ 2-oxidoreductase (EC 1.1.1.169), encoded by gva:HMPREF0424_1333.

Genes: gva:HMPREF0424_1043, gva:HMPREF0424_1194, gva:HMPREF0424_1063, gvh:HMPREF9231_0594, gva:HMPREF0424_0605, gva:HMPREF0424_1333, gva:HMPREF0424_0332

Subsystem: Pantothenate and CoA biosynthesis